2-Oxocarboxylic acid metabolism - Sulfolobus acidocaldarius N8
KEGG pathway sacn01210
Organism: Sulfolobus acidocaldarius N8 (Prokaryotes > Archaea > Thermoproteota > Sulfolobus)
The steps and any description are KEGG's general ones. This genome's genes are matched to them by orthology.
Only part of this genome's gene assignments is listed here.
Class: Pathway map

2-Oxocarboxylic acids, also called 2-oxo acids and alpha-keto acids, are the most elementary set of metabolites that includes pyruvate (2-oxopropanoate), 2-oxobutanoate, oxaloacetate (2-oxosuccinate) and 2-oxoglutarate. This diagram illustrates the architecture of chain extension and modification reaction modules for 2-oxocarboxylic acids. The chain extension module RM001 is a tricarboxylic pathway where acetyl-CoA derived carbon is used to extend the chain length by one. The chain modification modules RM002 (including RM032) and RM033, together with a reductive amination step (RC00006 or RC00036), generate basic and branched-chain amino acids, respectively. The modification module RM030 is used in the biosynthesis of glucosinolates, a class of plant secondary metabolites, for conversion to oxime followed by addition of thio-glucose moiety. Furthermore, the chain extension from 2-oxoadipate to 2-oxosuberate is followed by coenzyme B biosynthesis in methonogenic archaea.

Citrate cycle, first carbon oxidation, oxaloacetate => 2-oxoglutarate (module M00010, complete in this genome)
Step 1: Oxaloacetate + Acetyl-CoA => Citrate. Citrate + CoA <=> Acetyl-CoA + H2O + Oxaloacetate (R00351, EC 2.3.3.1). Catalysed by citrate synthase: SacN8_01180.
Step 2: Citrate => Isocitrate. Citrate <=> cis-Aconitate + H2O (R01325, EC 4.2.1.3). Catalysed by aconitate hydratase: SacN8_05920. Then: Isocitrate <=> cis-Aconitate + H2O (R01900, EC 4.2.1.3). Catalysed by aconitate hydratase: SacN8_05920. Alternatively: Citrate <=> Isocitrate (R01324, EC 4.2.1.3). Catalysed by aconitate hydratase: SacN8_05920.
Step 3: Isocitrate => 2-Oxoglutarate. Isocitrate + NADP+ <=> Oxalosuccinate + NADPH + H+ (R01899, EC 1.1.1.42). Catalysed by isocitrate dehydrogenase: SacN8_11560. Then: Oxalosuccinate <=> 2-Oxoglutarate + CO2 (R00268, EC 1.1.1.42). Catalysed by isocitrate dehydrogenase: SacN8_11560. Alternatively: Isocitrate + NADP+ <=> 2-Oxoglutarate + CO2 + NADPH + H+ (R00267, EC 1.1.1.42). Catalysed by isocitrate dehydrogenase: SacN8_11560.

Lysine biosynthesis, mediated by LysW, 2-aminoadipate => lysine (module M00031, complete in this genome)
Step 1: L-2-Aminoadipate => LysW-gamma-L-alpha-aminoadipate. L-2-Aminoadipate + alpha-Aminoadipate carrier protein LysW + ATP <=> LysW-gamma-L-alpha-aminoadipate + ADP + Orthophosphate (R09775, EC 6.3.2.43). Catalysed by [lysine-biosynthesis-protein LysW]---L-2-aminoadipate ligase: SacN8_03665.
Step 2: LysW-gamma-L-alpha-aminoadipate => LysW-gamma-L-alpha-aminoadipyl 6-phosphate. LysW-gamma-L-alpha-aminoadipate + ATP <=> LysW-gamma-L-alpha-aminoadipyl 6-phosphate + ADP (R09776, EC 2.7.2.17). Catalysed by [amino group carrier protein]-L-2-aminoadipate/L-glutamate 6-kinase: SacN8_03650.
Step 3: LysW-gamma-L-alpha-aminoadipyl 6-phosphate => LysW-gamma-L-alpha-aminoadipate 6-semialdehyde. LysW-gamma-L-alpha-aminoadipyl 6-phosphate + NADPH + H+ <=> LysW-gamma-L-alpha-aminoadipate 6-semialdehyde + NADP+ + Orthophosphate (R09777, EC 1.2.1.103). Catalysed by [amino group carrier protein]-6-phospho-L-2-aminoadipate/5-phospho-L-glutamate reductase: argC (SacN8_03645).
Step 4: LysW-gamma-L-alpha-aminoadipate 6-semialdehyde => LysW-gamma-L-lysine. LysW-gamma-L-alpha-aminoadipate 6-semialdehyde + L-Glutamate <=> LysW-gamma-L-lysine + 2-Oxoglutarate (R09778, EC 2.6.1.118). Catalysed by [amino-group carrier protein]-gamma-(L-lysyl/L-ornithyl)-L-glutamate aminotransferase: SacN8_03670.
Step 5: LysW-gamma-L-lysine => L-Lysine. LysW-gamma-L-lysine + H2O <=> L-Lysine + alpha-Aminoadipate carrier protein LysW (R09779, EC 3.5.1.130). Catalysed by [amino group carrier protein]-lysine/ornithine hydrolase: SacN8_03675.

Ornithine biosynthesis, mediated by LysW, glutamate => ornithine (module M00763, complete in this genome)
Step 1: L-Glutamate => LysW-L-glutamate. L-Glutamate + alpha-Aminoadipate carrier protein LysW + ATP <=> LysW-L-glutamate + ADP + Orthophosphate (R10929, EC 6.3.2.60). Catalysed by glutamate---[amino group carrier protein] ligase: SacN8_07870.
Step 2: LysW-L-glutamate => LysW-L-glutamyl 5-phosphate. LysW-L-glutamate + ATP <=> LysW-L-glutamyl 5-phosphate + ADP (R10930, EC 2.7.2.19). Catalysed by [amino group carrier protein]-L-2-aminoadipate/L-glutamate 6-kinase: SacN8_03650.
Step 3: LysW-L-glutamyl 5-phosphate => LysW-L-glutamate 5-semialdehyde. LysW-L-glutamyl 5-phosphate + NADPH + H+ <=> LysW-L-glutamate 5-semialdehyde + NADP+ + Orthophosphate (R10931, EC 1.2.1.106). Catalysed by [amino group carrier protein]-6-phospho-L-2-aminoadipate/5-phospho-L-glutamate reductase: argC.
Step 4: LysW-L-glutamate 5-semialdehyde => LysW-L-ornithine. LysW-L-glutamate 5-semialdehyde + L-Glutamate <=> LysW-L-ornithine + 2-Oxoglutarate (R10932, EC 2.6.1.-). Catalysed by [amino-group carrier protein]-gamma-(L-lysyl/L-ornithyl)-L-glutamate aminotransferase: SacN8_03670.
Step 5: LysW-L-ornithine => L-Ornithine. LysW-L-ornithine + H2O <=> L-Ornithine + alpha-Aminoadipate carrier protein LysW (R10933, EC 3.5.1.132). Catalysed by [amino group carrier protein]-lysine/ornithine hydrolase: SacN8_03675.

Leucine biosynthesis, 2-oxoisovalerate => 2-oxoisocaproate (module M00432, complete in this genome)
Step 1: 3-Methyl-2-oxobutanoic acid + Acetyl-CoA => alpha-Isopropylmalate. alpha-Isopropylmalate + CoA <=> Acetyl-CoA + 3-Methyl-2-oxobutanoic acid + H2O (R01213, EC 2.3.3.13). Catalysed by 2-isopropylmalate synthase: aksA (SacN8_04560), SacN8_06365, SacN8_11345.
Step 2: alpha-Isopropylmalate => (2R,3S)-3-Isopropylmalate. alpha-Isopropylmalate <=> 2-Isopropylmaleate + H2O (R03968, EC 4.2.1.33). Catalysed by 3-isopropylmalate/(R)-2-methylmalate dehydratase large subunit: SacN8_01235; 3-isopropylmalate/(R)-2-methylmalate dehydratase small subunit: leuD (SacN8_01230). Then: (2R,3S)-3-Isopropylmalate <=> 2-Isopropylmaleate + H2O (R04001, EC 4.2.1.33). Catalysed by 3-isopropylmalate/(R)-2-methylmalate dehydratase large subunit: SacN8_01235; 3-isopropylmalate/(R)-2-methylmalate dehydratase small subunit: leuD.
Step 3: (2R,3S)-3-Isopropylmalate => 4-Methyl-2-oxopentanoate. (2R,3S)-3-Isopropylmalate + NAD+ <=> (2S)-2-Isopropyl-3-oxosuccinate + NADH + H+ (R04426, EC 1.1.1.85). Catalysed by 3-isopropylmalate dehydrogenase: SacN8_02915. Then: 4-Methyl-2-oxopentanoate + CO2 <=> (2S)-2-Isopropyl-3-oxosuccinate (R01652). Non-enzymatic.

Valine/isoleucine biosynthesis, pyruvate => valine / 2-oxobutanoate => isoleucine (module M00019, partly present)
Step 1: Pyruvate => (S)-2-Acetolactate. (S)-2-Acetolactate + CO2 <=> 2 Pyruvate (R00226, EC 2.2.1.6). Catalysed by acetolactate synthase I/II/III large subunit: SacN8_05530, SacN8_07570, SacN8_11120.
Step 2: (S)-2-Acetolactate <=> 3-Hydroxy-3-methyl-2-oxobutanoic acid (R05071, EC 1.1.1.86). Catalysed by ketol-acid reductoisomerase: SacN8_07560.
Step 3: 3-Hydroxy-3-methyl-2-oxobutanoic acid => (R)-2,3-Dihydroxy-3-methylbutanoate. (R)-2,3-Dihydroxy-3-methylbutanoate + NADP+ <=> 3-Hydroxy-3-methyl-2-oxobutanoic acid + NADPH + H+ (R04440, EC 1.1.1.86). Catalysed by ketol-acid reductoisomerase: SacN8_07560.
* Alternative to steps 2-3: (S)-2-Acetolactate => (R)-2,3-Dihydroxy-3-methylbutanoate. (R)-2,3-Dihydroxy-3-methylbutanoate + NADP+ <=> (S)-2-Acetolactate + NADPH + H+ (R04439, EC 1.1.1.86). Catalysed by ketol-acid reductoisomerase: SacN8_07560.
Step 4: (R)-2,3-Dihydroxy-3-methylbutanoate => 3-Methyl-2-oxobutanoic acid. (R)-2,3-Dihydroxy-3-methylbutanoate <=> 3-Methyl-2-oxobutanoic acid + H2O (R04441, EC 4.2.1.9). Catalysed by dihydroxy-acid dehydratase: SacN8_08330.
Step 5: 3-Methyl-2-oxobutanoic acid <=> L-Valine. Reaction R01214.
Step 6: New starting compound: 2-Oxobutanoate => (S)-2-Aceto-2-hydroxybutanoate. Pyruvate + 2-Oxobutanoate <=> (S)-2-Aceto-2-hydroxybutanoate + CO2 (R08648, EC 2.2.1.6). Catalysed by acetolactate synthase I/II/III large subunit: SacN8_05530, SacN8_07570, SacN8_11120.
Step 7: (S)-2-Aceto-2-hydroxybutanoate <=> (R)-3-Hydroxy-3-methyl-2-oxopentanoate (R05069, EC 1.1.1.86). Catalysed by ketol-acid reductoisomerase: SacN8_07560.
Step 8: (R)-3-Hydroxy-3-methyl-2-oxopentanoate => (R)-2,3-Dihydroxy-3-methylpentanoate. (R)-2,3-Dihydroxy-3-methylpentanoate + NADP+ <=> (R)-3-Hydroxy-3-methyl-2-oxopentanoate + NADPH + H+ (R05068, EC 1.1.1.86). Catalysed by ketol-acid reductoisomerase: SacN8_07560.
Step 9: (R)-2,3-Dihydroxy-3-methylpentanoate => (S)-3-Methyl-2-oxopentanoic acid. (R)-2,3-Dihydroxy-3-methylpentanoate <=> (S)-3-Methyl-2-oxopentanoic acid + H2O (R05070, EC 4.2.1.9). Catalysed by dihydroxy-acid dehydratase: SacN8_08330.
Step 10: (S)-3-Methyl-2-oxopentanoic acid <=> L-Isoleucine. Reaction R02199.

Isoleucine biosynthesis, pyruvate => 2-oxobutanoate (module M00535, partly present)
Step 1: Pyruvate => (R)-2-Methylmalate. Reaction R07399.
Step 2: (R)-2-Methylmalate => 2-Methylmaleate. (R)-2-Methylmalate <=> 2-Methylmaleate + H2O (R03896, EC 4.2.1.35). Catalysed by 3-isopropylmalate/(R)-2-methylmalate dehydratase large subunit: SacN8_01235; 3-isopropylmalate/(R)-2-methylmalate dehydratase small subunit: leuD.
Step 3: 2-Methylmaleate => D-erythro-3-Methylmalate. 2-Methylmaleate + H2O <=> D-erythro-3-Methylmalate (R03898, EC 4.2.1.35). Catalysed by 3-isopropylmalate/(R)-2-methylmalate dehydratase large subunit: SacN8_01235; 3-isopropylmalate/(R)-2-methylmalate dehydratase small subunit: leuD.
Step 4: D-erythro-3-Methylmalate => 2-Oxobutanoate. 2-Oxobutanoate + CO2 + NADH + H+ <=> D-erythro-3-Methylmalate + NAD+ (R00994, EC 1.1.1.85). Catalysed by 3-isopropylmalate dehydrogenase: SacN8_02915.

Further reactions
* L-Aspartate => 4-Phospho-L-aspartate. ATP + L-Aspartate <=> ADP + 4-Phospho-L-aspartate (R00480, EC 2.7.2.4). Catalysed by aspartate kinase: SacN8_06875.
* 4-Phospho-L-aspartate => L-Aspartate 4-semialdehyde. L-Aspartate 4-semialdehyde + Orthophosphate + NADP+ <=> 4-Phospho-L-aspartate + NADPH + H+ (R02291, EC 1.2.1.11). Catalysed by aspartate-semialdehyde dehydrogenase: SacN8_06870.
* Links 2-Oxoglutarate + L-Phenylalanine and L-Glutamate + Phenylpyruvate. L-Phenylalanine + 2-Oxoglutarate <=> Phenylpyruvate + L-Glutamate (R00694, EC 2.6.1.1). Catalysed by aspartate aminotransferase: SacN8_06950.
* Links 2-Oxoglutarate + L-Tyrosine and L-Glutamate + 3-(4-Hydroxyphenyl)pyruvate. L-Tyrosine + 2-Oxoglutarate <=> 3-(4-Hydroxyphenyl)pyruvate + L-Glutamate (R00734, EC 2.6.1.1). Catalysed by aspartate aminotransferase: SacN8_06950.
* 2-Oxoglutarate => Succinyl-CoA. 2 Reduced ferredoxin + Succinyl-CoA + CO2 + 2 H+ <=> 2 Oxidized ferredoxin + 2-Oxoglutarate + CoA (R01197, EC 1.2.7.11, 1.2.7.3). Catalysed by 2-oxoglutarate/2-oxoacid ferredoxin oxidoreductase subunit alpha: SacN8_01005, SacN8_11255; 2-oxoglutarate/2-oxoacid ferredoxin oxidoreductase subunit beta: SacN8_01000, SacN8_11260.
* 2-Oxoglutarate => Succinyl-CoA. 2-Oxoglutarate + CoA + NAD+ <=> Succinyl-CoA + CO2 + NADH + H+ (R08549, EC 1.2.1.105). Catalysed by dihydrolipoyl dehydrogenase: SacN8_00645, SacN8_01660.
* 2-Oxoadipate => Glutaryl-CoA. 2-Oxoadipate + CoA + NAD+ <=> Glutaryl-CoA + CO2 + NADH + H+ (R01933, EC 1.2.1.-). Catalysed by dihydrolipoyl dehydrogenase: SacN8_00645, SacN8_01660.
* 2-Oxoadipate <=> L-2-Aminoadipate. L-2-Aminoadipate + 2-Oxoglutarate <=> 2-Oxoadipate + L-Glutamate (R01939, EC 2.6.1.39). Catalysed by 2-aminoadipate transaminase: SacN8_07320.
* Pyruvate => Acetyl-CoA. Pyruvate + CoA + NAD+ <=> Acetyl-CoA + CO2 + NADH + H+ (R00209, EC 1.2.1.104). Catalysed by dihydrolipoyl dehydrogenase: SacN8_00645, SacN8_01660.
* Pyruvate => Acetyl-CoA. 2 Reduced ferredoxin + Acetyl-CoA + CO2 + 2 H+ <=> 2 Oxidized ferredoxin + Pyruvate + CoA (R01196, EC 1.2.7.1, 1.2.7.11). Catalysed by pyruvate ferredoxin oxidoreductase alpha subunit: SacN8_10975; pyruvate ferredoxin oxidoreductase beta subunit: SacN8_10980; pyruvate ferredoxin oxidoreductase delta subunit: SacN8_05290, SacN8_10970; pyruvate ferredoxin oxidoreductase gamma subunit: SacN8_10965; 2-oxoglutarate/2-oxoacid ferredoxin oxidoreductase subunit alpha: SacN8_01005, SacN8_11255; 2-oxoglutarate/2-oxoacid ferredoxin oxidoreductase subunit beta: SacN8_01000, SacN8_11260.
* 3-Methyl-2-oxobutanoic acid => 2-Methylpropanoyl-CoA. 3-Methyl-2-oxobutanoic acid + CoA + NAD+ <=> 2-Methylpropanoyl-CoA + CO2 + NADH + H+ (R01210, EC 1.2.1.25). Catalysed by dihydrolipoyl dehydrogenase: SacN8_00645, SacN8_01660.
* 2-Oxobutanoate => Propanoyl-CoA. 2 Oxidized ferredoxin + 2-Oxobutanoate + CoA <=> 2 Reduced ferredoxin + Propanoyl-CoA + CO2 + 2 H+ (R01199, EC 1.2.7.1). Catalysed by pyruvate ferredoxin oxidoreductase alpha subunit: SacN8_10975; pyruvate ferredoxin oxidoreductase beta subunit: SacN8_10980; pyruvate ferredoxin oxidoreductase delta subunit: SacN8_05290, SacN8_10970; pyruvate ferredoxin oxidoreductase gamma subunit: SacN8_10965.
* (S)-3-Methyl-2-oxopentanoic acid => (S)-2-Methylbutanoyl-CoA. (S)-3-Methyl-2-oxopentanoic acid + CoA + NAD+ <=> (S)-2-Methylbutanoyl-CoA + CO2 + NADH + H+ (R03171, EC 1.2.1.25). Catalysed by dihydrolipoyl dehydrogenase: SacN8_00645, SacN8_01660.
* Oxaloacetate <=> L-Aspartate. L-Aspartate + 2-Oxoglutarate <=> Oxaloacetate + L-Glutamate (R00355, EC 2.6.1.1). Catalysed by aspartate aminotransferase: SacN8_06950.
* alpha-Isopropylmalate => (2R,3S)-3-Isopropylmalate. (2R,3S)-3-Isopropylmalate <=> alpha-Isopropylmalate (R10170, EC 4.2.1.33). Catalysed by 3-isopropylmalate/(R)-2-methylmalate dehydratase large subunit: SacN8_01235; 3-isopropylmalate/(R)-2-methylmalate dehydratase small subunit: leuD.
* (2R,3S)-3-Isopropylmalate => 4-Methyl-2-oxopentanoate. (2R,3S)-3-Isopropylmalate + NAD+ <=> 4-Methyl-2-oxopentanoate + CO2 + NADH + H+ (R10052, EC 1.1.1.85). Catalysed by 3-isopropylmalate dehydrogenase: SacN8_02915.
* 4-Methyl-2-oxopentanoate => 3-Methylbutanoyl-CoA. 4-Methyl-2-oxopentanoate + CoA + NAD+ <=> 3-Methylbutanoyl-CoA + CO2 + NADH + H+ (R01651, EC 1.2.1.25). Catalysed by dihydrolipoyl dehydrogenase: SacN8_00645, SacN8_01660.
* L-Alanine <=> Pyruvate. L-Alanine + Glyoxylate <=> Pyruvate + Glycine (R00369, EC 2.6.1.-). Catalysed by 2-aminoadipate transaminase: SacN8_07320.
* 2-(2'-Methylthio)ethylmalic acid <=> 3-(2'-Methylthio)ethylmalic acid (R08620, EC 4.2.1.170). Catalysed by 3-isopropylmalate/(R)-2-methylmalate dehydratase large subunit: SacN8_01235.
* 2-(3'-Methylthio)propylmalic acid <=> 3-(3'-Methylthio)propylmalic acid (R08624, EC 4.2.1.170). Catalysed by 3-isopropylmalate/(R)-2-methylmalate dehydratase large subunit: SacN8_01235.
* 2-(4'-Methylthio)butylmalic acid <=> 3-(4'-Methylthio)butylmalic acid (R08628, EC 4.2.1.170). Catalysed by 3-isopropylmalate/(R)-2-methylmalate dehydratase large subunit: SacN8_01235.
* 2-(5'-Methylthio)pentylmalic acid <=> 3-(5'-Methylthio)pentylmalic acid (R08634, EC 4.2.1.170). Catalysed by 3-isopropylmalate/(R)-2-methylmalate dehydratase large subunit: SacN8_01235.
* 2-(6'-Methylthio)hexylmalic acid <=> 3-(6'-Methylthio)hexylmalic acid (R08641, EC 4.2.1.170). Catalysed by 3-isopropylmalate/(R)-2-methylmalate dehydratase large subunit: SacN8_01235.
* 2-(7'-Methylthio)heptylmalic acid <=> 3-(7'-Methylthio)heptylmalic acid (R08645, EC 4.2.1.170). Catalysed by 3-isopropylmalate/(R)-2-methylmalate dehydratase large subunit: SacN8_01235.

Modules complete in this genome
* Lysine biosynthesis, mediated by LysW, 2-aminoadipate => lysine (M00031)
* Citrate cycle, first carbon oxidation, oxaloacetate => 2-oxoglutarate (M00010)
* Citrate cycle, second carbon oxidation, 2-oxoglutarate => oxaloacetate (M00011)
* Ornithine biosynthesis, mediated by LysW, glutamate => ornithine (M00763)
* Leucine biosynthesis, 2-oxoisovalerate => 2-oxoisocaproate (M00432)
* Pyruvate oxidation, pyruvate => acetyl-CoA (M00307)
